One subsystem of E. coli iJR904 (bioasp/meneco-pp), a genome-scale metabolic model of an organism or community that the file does not name: 22 reactions.
The model file names no subsystems; reactions are grouped by the subsystem or pathway that their identifiers have in BiGG, VMH, KEGG or MetaCyc, so a group may be only a fragment of its pathway.

1. ATP synthase (four protons for one ATP), EC 3.6.3.14
   ADP C10H12N5O10P2 [cytosol] + 4 H+ [extraorganism] + Phosphate [cytosol] <=> ATP C10H12N5O13P3 [cytosol] + 3 H+ [cytosol] + H2O [cytosol]

2. Gamma-butyrobetainyl-CoA: carnitine CoA transferase, EC 2.8.3.21
   Gamma-butyrobetainyl-CoA + L-Carnitine <=> Gamma-butyrobetaine + L-Carnitinyl-CoA  (cytosol)

3. Crotonobetainyl-CoA: carnitine CoA transferase, EC 2.8.3.21
   L-Carnitine + Crotonobetainyl-CoA <=> Crotonobetaine + L-Carnitinyl-CoA  (cytosol)

4. Cytochrome oxidase bd (ubiquinol-8: 2 protons)
   2 H+ [cytosol] + 0.5 O2 [cytosol] + Ubiquinol-8 [cytosol] => 2 H+ [extraorganism] + H2O [cytosol] + Ubiquinone-8 [cytosol]

5. Cytochrome oxidase bo3 (ubiquinol-8: 2.5 protons)
   2.5 H+ [cytosol] + 0.5 O2 [cytosol] + Ubiquinol-8 [cytosol] => 2.5 H+ [extraorganism] + H2O [cytosol] + Ubiquinone-8 [cytosol]

6. Glycerol-3-phosphate dehydrogenase (ubiquinone-8)
   Glycerol 3-phosphate + Ubiquinone-8 => Dihydroxyacetone phosphate + Ubiquinol-8  (cytosol)

7. Hydrogenase (ubiquinone-8: 2 protons)
   Hydrogen [cytosol] + 2 H+ [cytosol] + Ubiquinone-8 [cytosol] => 2 H+ [extraorganism] + Ubiquinol-8 [cytosol]

8. NADH dehydrogenase (ubiquinone-8 )
   H+ + NADH + Ubiquinone-8 => NAD+ + Ubiquinol-8  (cytosol)

9. Succinate dehyrdogenase
   FADH2 + Ubiquinone-8 <=> FAD + Ubiquinol-8  (cytosol)

10. Thioredoxin reductase (NADPH), EC 1.6.4.5, 1.8.1.9
   H+ + NADPH + Oxidized thioredoxin => NADP+ + Reduced thioredoxin  (cytosol)

11. Dimethyl sulfoxide reductase (Demethylmenaquinol 8)
   2-Demethylmenaquinol 8 + Dimethyl sulfoxide => Dimethyl sulfide + H2O + 2-Demethylmenaquinone 8  (cytosol)

12. Glycerol-3-phosphate dehydrogenase (demethylmenaquinone-8), EC 1.1.99.5
   2-Demethylmenaquinone 8 + Glycerol 3-phosphate => 2-Demethylmenaquinol 8 + Dihydroxyacetone phosphate  (cytosol)

13. Dimethyl sulfoxide reductase (Demethylmenaquinol 8)
   2-Demethylmenaquinol 8 [cytosol] + Dimethyl sulfoxide [extraorganism] => Dimethyl sulfide [extraorganism] + 2-Demethylmenaquinone 8 [cytosol] + H2O [extraorganism]

14. Hydrogenase (Demethylmenaquinone-8: 2 protons), EC 1.18.99.1
   2-Demethylmenaquinone 8 [cytosol] + Hydrogen [cytosol] + 2 H+ [cytosol] => 2-Demethylmenaquinol 8 [cytosol] + 2 H+ [extraorganism]

15. Trimethylamine N-oxide reductase (demethylmenaquinol 8)
   2-Demethylmenaquinol 8 [cytosol] + H+ [extraorganism] + Trimethylamine N-oxide [extraorganism] => Trimethylamine [extraorganism] + 2-Demethylmenaquinone 8 [cytosol] + H2O [extraorganism]

16. NADH dehydrogenase (demethylmenaquinone-8 & 2.8 protons), EC 1.6.5.3
   2-Demethylmenaquinone 8 [cytosol] + 3.8 H+ [cytosol] + NADH [cytosol] => 2-Demethylmenaquinol 8 [cytosol] + 2.8 H+ [extraorganism] + NAD+ [cytosol]

17. NADH dehydrogenase (demethylmenaquinone-8 & 0 protons)
   2-Demethylmenaquinone 8 + H+ + NADH => 2-Demethylmenaquinol 8 + NAD+  (cytosol)

18. L-Lactate dehydrogenase (menaquinone), EC 1.1.2.3
   lac-L + Menaquinone 8 => Pyruvate + Menaquinol 8  (cytosol)

19. Nitrate reductase (Menaquinol-8)
   2 H+ [cytosol] + Menaquinol 8 [cytosol] + Nitrate [cytosol] => Nitrite [cytosol] + 2 H+ [extraorganism] + Menaquinone 8 [cytosol] + H2O [cytosol]

20. Nitrite Reductase (NADH), EC 1.7.1.15, 1.7.1.4
   5 H+ + 3 NADH + Nitrite => 2 H2O + Ammonium + 3 NAD+  (cytosol)

21. Trimethylamine N-oxide reductase (menaquinol 8)
   H+ [extraorganism] + Menaquinol 8 [cytosol] + Trimethylamine N-oxide [extraorganism] => Trimethylamine [extraorganism] + Menaquinone 8 [cytosol] + H2O [extraorganism]

22. Pyruvate oxidase
   H2O + Pyruvate + Ubiquinone-8 => CO2 + Acetate + Ubiquinol-8  (cytosol)

Subsystem: Oxidative Phosphorylation